One carbon pool by folate in Flavonifractor sp. An82
Subsystem of 1965660.0 (lanl/friendlyNets), a genome-scale metabolic model of Flavonifractor sp. An82. It holds 10 reactions and 9 genes.
The model file names no subsystems; reactions are grouped by the subsystem or pathway that their identifiers have in BiGG, VMH, KEGG or MetaCyc, so a group may be only a fragment of its pathway.

- 5-Methyltetrahydrofolate + NADP <=> 5-10-Methylenetetrahydrofolate + NADPH + H+ in the cytosol. 5-methyltetrahydrofolate:NADP+ oxidoreductase (EC 1.5.1.20), encoded by WP_087336902.1.
- NADP + 5-10-Methylenetetrahydrofolate <=> 5-10-Methenyltetrahydrofolate + NADPH in the cytosol. 5,10-methylenetetrahydrofolate:NADP+ oxidoreductase (EC 1.5.1.5), encoded by WP_087333656.1.
- H2O + 5-10-Methenyltetrahydrofolate <=> 10-Formyltetrahydrofolate + H+ in the cytosol. 5,10-Methenyltetrahydrofolate 5-hydrolase(decyclizing) (EC 3.5.4.9), encoded by WP_087333656.1.
- NH3 + 5-10-Methenyltetrahydrofolate => 5-Formiminotetrahydrofolate + 2 H+ in the cytosol. 5-Formiminotetrahydrofolate ammonia-lyase (cyclizing) (EC 4.3.1.4), encoded by WP_087333655.1.
- N-Formyl-GAR + 2 H+ + Tetrahydrofolate <=> GAR + H2O + 5-10-Methenyltetrahydrofolate in the cytosol. rxn03005 (EC 2.1.2.2), encoded by WP_087338270.1.
- H2O + 5-10-Methenyltetrahydrofolate <=> H+ + 5-Formyltetrahydrofolate in the cytosol. S-Aminomethyldihydrolipoylprotein:(6S)-tetrahydrofolate aminomethyltransferase (ammonia-forming) (EC 2.1.2.10), encoded by WP_087334268.1.
- 5-Formyltetrahydrofolate + ATP => ADP + Phosphate + 5-10-Methenyltetrahydrofolate in the cytosol. 5-Formyltetrahydrofolate cyclo-ligase (ADP-forming) (EC 6.3.3.2), encoded by WP_275532303.1.
- ATP + Formate + Tetrahydrofolate => ADP + Phosphate + 10-Formyltetrahydrofolate in the cytosol. Formate:tetrahydrofolate ligase (ADP-forming) (EC 6.3.4.3), encoded by WP_087333654.1.
- NADP + Tetrahydrofolate <=> NADPH + H+ + Dihydrofolate in the cytosol. 5,6,7,8-Tetrahydrofolate:NADP+ oxidoreductase (EC 1.5.1.3), encoded by WP_087333398.1 or WP_087337800.1.
- Dihydrofolate + NADP <=> Folate + NADPH + H+ in the cytosol. Dihydrofolate:NADP+ oxidoreductase (EC 1.5.1.3), encoded by WP_087333398.1 or WP_087337800.1.